One subsystem of SRR9222120.asm1 (Gibbons-Lab/2021_microbiome_course_data), a genome-scale metabolic model of an organism or community that the file does not name: 7 reactions and 4 genes.
The model file names no subsystems; reactions are grouped by the subsystem or pathway that their identifiers have in BiGG, VMH, KEGG or MetaCyc, so a group may be only a fragment of its pathway.

reaction | equation | compartment | EC | gene rule | PMID
DACL | 4-aminobenzoate-glutamate + H2O + H+ ⇌ 4-Aminobenzoate + D-Glutamate | cytosol | - | - | -
Dihydropteroate synthase | 2 Amino 4 hydroxy 6 hydroxymethyl 7 8 dihydropteridine + 4-Aminobenzoate → Dihydropteroate + H2O | cytosol | - | k141_73_6 | -
Dihydrofolate:NAD+ oxidoreductase | Folate + H+ + NADH → 7,8-Dihydrofolate + NAD+ | cytosol | 1.5.1.3 | k141_144_73 or k141_144_74 | -
Dihydroneopterin aldolase | Dihydroneopterin → 2 Amino 4 hydroxy 6 hydroxymethyl 7 8 dihydropteridine + Glycolaldehyde | cytosol | - | k141_73_8 | -
PABB | Chorismate + Ammonium → 4-amino-4-deoxychorismate + H2O | cytosol | 2.6.1.85 | - | -
5,6,7,8-Tetrahydrofolate:NAD+ oxidoreductase | Folate + 2 H+ + 2 NADH → 2 NAD+ + 5,6,7,8-Tetrahydrofolate | cytosol | 1.5.1.3 | k141_144_73 or k141_144_74 | -
5,6,7,8-Tetrahydrofolate:NADP+ oxidoreductase | Folate + 2 H+ + 2 NADPH → 2 NADP+ + 5,6,7,8-Tetrahydrofolate | cytosol | 1.5.1.3 | k141_144_73 or k141_144_74 | -

Subsystem: Folate biosynthesis